Pathway: Metabolic pathways - Dendroctonus ponderosae (mountain pine beetle) (part 2 of 9)
KEGG pathway dpa01100
Organism: Dendroctonus ponderosae (mountain pine beetle) (Eukaryotes > Animals > Insects > Coleoptera)
Derived from the reference map by orthology, which does not show that the pathway is active here.

Pentose phosphate pathway (Pentose phosphate cycle) (module M00004, complete in this genome):
Step 5: From the product of step 3: D-Ribulose 5-phosphate <=> D-Ribose 5-phosphate. D-Ribose 5-phosphate <=> D-Ribulose 5-phosphate (R01056, EC 5.3.1.6). Catalysed by ribose 5-phosphate isomerase A: 109545941.
Step 6: D-Ribose 5-phosphate + D-Xylulose 5-phosphate <=> Sedoheptulose 7-phosphate + D-Glyceraldehyde 3-phosphate. Sedoheptulose 7-phosphate + D-Glyceraldehyde 3-phosphate <=> D-Ribose 5-phosphate + D-Xylulose 5-phosphate (R01641, EC 2.2.1.1). Catalysed by transketolase: 109540947, 109544317.
Step 7: Sedoheptulose 7-phosphate + D-Glyceraldehyde 3-phosphate <=> D-Erythrose 4-phosphate + D-Fructose 6-phosphate (R08575, EC 2.2.1.2). Catalysed by transaldolase: 109535002.
Step 8: D-Erythrose 4-phosphate + D-Xylulose 5-phosphate <=> D-Fructose 6-phosphate + D-Glyceraldehyde 3-phosphate. D-Fructose 6-phosphate + D-Glyceraldehyde 3-phosphate <=> D-Erythrose 4-phosphate + D-Xylulose 5-phosphate (R01067, EC 2.2.1.1). Catalysed by transketolase: 109540947, 109544317.
Step 9: D-Fructose 6-phosphate <=> alpha-D-Glucose 6-phosphate. alpha-D-Glucose 6-phosphate <=> D-Fructose 6-phosphate (R13199, EC 5.3.1.9). Catalysed by glucose-6-phosphate isomerase: 109544150, 125502369.
Step 10: alpha-D-Glucose 6-phosphate <=> beta-D-Glucose 6-phosphate (R02739, EC 5.1.3.15, 5.3.1.9). Catalysed by glucose-6-phosphate 1-epimerase: 109537301, 109538006; glucose-6-phosphate isomerase: 109544150, 125502369.

De novo purine biosynthesis, PRPP + glutamine => IMP (module M00048, complete in this genome):
Step 1: 5-Phospho-alpha-D-ribose 1-diphosphate + L-Glutamine <=> 5-Phosphoribosylamine. 5-Phosphoribosylamine + Diphosphate + L-Glutamate <=> L-Glutamine + 5-Phospho-alpha-D-ribose 1-diphosphate + H2O (R01072, EC 2.4.2.14). Catalysed by amidophosphoribosyltransferase: 109544390, 109546152.
Step 2: 5-Phosphoribosylamine <=> 5'-Phosphoribosylglycinamide. ATP + 5-Phosphoribosylamine + Glycine <=> ADP + Orthophosphate + 5'-Phosphoribosylglycinamide (R04144, EC 6.3.4.13). Catalysed by phosphoribosylamine--glycine ligase / phosphoribosylglycinamide formyltransferase / phosphoribosylformylglycinamidine cyclo-ligase: Gart (109538289).
Step 3: 5'-Phosphoribosylglycinamide <=> 5'-Phosphoribosyl-N-formylglycinamide. 10-Formyltetrahydrofolate + 5'-Phosphoribosylglycinamide <=> Tetrahydrofolate + 5'-Phosphoribosyl-N-formylglycinamide (R04325, EC 2.1.2.2). Catalysed by phosphoribosylamine--glycine ligase / phosphoribosylglycinamide formyltransferase / phosphoribosylformylglycinamidine cyclo-ligase: Gart.
Step 4: 5'-Phosphoribosyl-N-formylglycinamide <=> 2-(Formamido)-N1-(5'-phosphoribosyl)acetamidine. ATP + 5'-Phosphoribosyl-N-formylglycinamide + L-Glutamine + H2O <=> ADP + Orthophosphate + 2-(Formamido)-N1-(5'-phosphoribosyl)acetamidine + L-Glutamate (R04463, EC 6.3.5.3). Catalysed by phosphoribosylformylglycinamidine synthase: 109538163.
Step 5: 2-(Formamido)-N1-(5'-phosphoribosyl)acetamidine <=> Aminoimidazole ribotide. ATP + 2-(Formamido)-N1-(5'-phosphoribosyl)acetamidine <=> ADP + Orthophosphate + Aminoimidazole ribotide (R04208, EC 6.3.3.1). Catalysed by phosphoribosylamine--glycine ligase / phosphoribosylglycinamide formyltransferase / phosphoribosylformylglycinamidine cyclo-ligase: Gart.
Step 6: Aminoimidazole ribotide <=> 5-Carboxyamino-1-(5-phospho-D-ribosyl)imidazole. Reaction R07404. No gene is listed for this step.
Step 7: 5-Carboxyamino-1-(5-phospho-D-ribosyl)imidazole <=> 1-(5-Phospho-D-ribosyl)-5-amino-4-imidazolecarboxylate. Reaction R07405. No gene is listed for this step.
- Alternative to steps 6-7: Aminoimidazole ribotide <=> 1-(5-Phospho-D-ribosyl)-5-amino-4-imidazolecarboxylate. 1-(5-Phospho-D-ribosyl)-5-amino-4-imidazolecarboxylate <=> Aminoimidazole ribotide + CO2 (R04209, EC 4.1.1.21). Catalysed by phosphoribosylaminoimidazole carboxylase / phosphoribosylaminoimidazole-succinocarboxamide synthase: Paics (109546155).
Step 8: 1-(5-Phospho-D-ribosyl)-5-amino-4-imidazolecarboxylate <=> 1-(5'-Phosphoribosyl)-5-amino-4-(N-succinocarboxamide)-imidazole. ATP + 1-(5-Phospho-D-ribosyl)-5-amino-4-imidazolecarboxylate + L-Aspartate <=> ADP + Orthophosphate + 1-(5'-Phosphoribosyl)-5-amino-4-(N-succinocarboxamide)-imidazole (R04591, EC 6.3.2.6). Catalysed by phosphoribosylaminoimidazole carboxylase / phosphoribosylaminoimidazole-succinocarboxamide synthase: Paics.
Step 9: 1-(5'-Phosphoribosyl)-5-amino-4-(N-succinocarboxamide)-imidazole <=> 1-(5'-Phosphoribosyl)-5-amino-4-imidazolecarboxamide. 1-(5'-Phosphoribosyl)-5-amino-4-(N-succinocarboxamide)-imidazole <=> Fumarate + 1-(5'-Phosphoribosyl)-5-amino-4-imidazolecarboxamide (R04559, EC 4.3.2.2). Catalysed by adenylosuccinate lyase: 109545323.
Step 10: 1-(5'-Phosphoribosyl)-5-amino-4-imidazolecarboxamide <=> 1-(5'-Phosphoribosyl)-5-formamido-4-imidazolecarboxamide. 10-Formyltetrahydrofolate + 1-(5'-Phosphoribosyl)-5-amino-4-imidazolecarboxamide <=> Tetrahydrofolate + 1-(5'-Phosphoribosyl)-5-formamido-4-imidazolecarboxamide (R04560, EC 2.1.2.3). Catalysed by phosphoribosylaminoimidazolecarboxamide formyltransferase / IMP cyclohydrolase: 109533694.
Step 11: 1-(5'-Phosphoribosyl)-5-formamido-4-imidazolecarboxamide <=> IMP. IMP + H2O <=> 1-(5'-Phosphoribosyl)-5-formamido-4-imidazolecarboxamide (R01127, EC 3.5.4.10). Catalysed by phosphoribosylaminoimidazolecarboxamide formyltransferase / IMP cyclohydrolase: 109533694.

Lysine degradation, lysine => saccharopine => acetoacetyl-CoA (module M00032, complete in this genome):
Step 1: L-Lysine <=> N6-(L-1,3-Dicarboxypropyl)-L-lysine. N6-(L-1,3-Dicarboxypropyl)-L-lysine + NADP+ + H2O <=> L-Lysine + 2-Oxoglutarate + NADPH + H+ (R00716, EC 1.5.1.8). Catalysed by alpha-aminoadipic semialdehyde synthase: LKRSDH (109539617), 109539618.
Step 2: N6-(L-1,3-Dicarboxypropyl)-L-lysine <=> L-2-Aminoadipate 6-semialdehyde. N6-(L-1,3-Dicarboxypropyl)-L-lysine + NAD+ + H2O <=> L-Glutamate + L-2-Aminoadipate 6-semialdehyde + NADH + H+ (R02313, EC 1.5.1.9). Catalysed by alpha-aminoadipic semialdehyde synthase: LKRSDH, 109539618.
Step 3: L-2-Aminoadipate 6-semialdehyde <=> L-2-Aminoadipate. L-2-Aminoadipate 6-semialdehyde + NAD+ + H2O <=> L-2-Aminoadipate + NADH + H+ (R03102, EC 1.2.1.31). Catalysed by aldehyde dehydrogenase family 7 member A1: Aldh7A1 (109541213). Alternatively: L-2-Aminoadipate 6-semialdehyde + NADP+ + H2O <=> L-2-Aminoadipate + NADPH + H+ (R03103, EC 1.2.1.31). Catalysed by aldehyde dehydrogenase family 7 member A1: Aldh7A1.
Step 4: L-2-Aminoadipate <=> 2-Oxoadipate. L-2-Aminoadipate + 2-Oxoglutarate <=> 2-Oxoadipate + L-Glutamate (R01939, EC 2.6.1.39). Catalysed by kynurenine/2-aminoadipate aminotransferase: 109533718, 125502366, 125502771.
Step 5: 2-Oxoadipate + Enzyme N6-(lipoyl)lysine => [Dihydrolipoyllysine-residue succinyltransferase] S-glutaryldihydrolipoyllysine. 2-Oxoadipate + Enzyme N6-(lipoyl)lysine <=> [Dihydrolipoyllysine-residue succinyltransferase] S-glutaryldihydrolipoyllysine + CO2 (R01940, EC 1.2.4.-). Catalysed by 2-oxoadipate dehydrogenase E1 component: 109537220. Alternatively: 2-Oxoadipate + Thiamin diphosphate <=> 4-Carboxy-1-hydroxybutyryl-ThPP + CO2 (R13166, EC 1.2.4.-). Catalysed by 2-oxoadipate dehydrogenase E1 component: 109537220. Then: 4-Carboxy-1-hydroxybutyryl-ThPP + Enzyme N6-(lipoyl)lysine <=> [Dihydrolipoyllysine-residue succinyltransferase] S-glutaryldihydrolipoyllysine + Thiamin diphosphate (R13167, EC 1.2.4.-). Catalysed by 2-oxoadipate dehydrogenase E1 component: 109537220.
Step 6: [Dihydrolipoyllysine-residue succinyltransferase] S-glutaryldihydrolipoyllysine => Glutaryl-CoA. Glutaryl-CoA + Enzyme N6-(dihydrolipoyl)lysine <=> CoA + [Dihydrolipoyllysine-residue succinyltransferase] S-glutaryldihydrolipoyllysine (R02571, EC 2.3.1.61). Catalysed by 2-oxoglutarate dehydrogenase E2 component (dihydrolipoamide succinyltransferase): 109542586.
- Alternative to steps 5-6: 2-Oxoadipate <=> Glutaryl-CoA. 2-Oxoadipate + CoA + NAD+ <=> Glutaryl-CoA + CO2 + NADH + H+ (R01933, EC 1.2.1.-). Catalysed by dihydrolipoyl dehydrogenase: 109543161; 2-oxoglutarate dehydrogenase E2 component (dihydrolipoamide succinyltransferase): 109542586; 2-oxoadipate dehydrogenase E1 component: 109537220.
Step 7: New starting compound: Enzyme N6-(dihydrolipoyl)lysine <=> Enzyme N6-(lipoyl)lysine. Reaction R07618 (109543161), as in step 6 of module M00009.
Step 8: From the product of step 6: Glutaryl-CoA <=> Crotonoyl-CoA. Glutaryl-CoA + Electron-transferring flavoprotein <=> Crotonoyl-CoA + Reduced electron-transferring flavoprotein + CO2 (R02488, EC 1.3.8.6). Catalysed by glutaryl-CoA dehydrogenase: 109538014.
Step 9: Crotonoyl-CoA <=> (S)-3-Hydroxybutanoyl-CoA. Reaction R03026 (109544658, 125505541, Mtpalpha), as in step 26 of module M00087.
Step 10: (S)-3-Hydroxybutanoyl-CoA <=> Acetoacetyl-CoA. Reaction R01975 (109544547), as in step 27 of module M00087.

Glycolysis (Embden-Meyerhof pathway), glucose => pyruvate (module M00001, complete in this genome):
Step 1: alpha-D-Glucose <=> alpha-D-Glucose 6-phosphate. ATP + alpha-D-Glucose <=> ADP + alpha-D-Glucose 6-phosphate (R01786, EC 2.7.1.1). Catalysed by hexokinase: 109537604, 109537615, 109537752.
Step 2: alpha-D-Glucose 6-phosphate <=> D-Fructose 6-phosphate. Reaction R13199 (109544150, 125502369), as in step 9 of module M00004.
Step 3: D-Fructose 6-phosphate <=> D-Fructose 1,6-bisphosphate. ATP + D-Fructose 6-phosphate <=> ADP + D-Fructose 1,6-bisphosphate (R00756, EC 2.7.1.11). Catalysed by 6-phosphofructokinase 1: 109534379, 125504694, 125504698.
Step 4: D-Fructose 1,6-bisphosphate <=> Glycerone phosphate + D-Glyceraldehyde 3-phosphate (R01068, EC 4.1.2.13). Catalysed by fructose-bisphosphate aldolase, class I: 109543746, 125504130.
Step 5: Glycerone phosphate <=> D-Glyceraldehyde 3-phosphate. D-Glyceraldehyde 3-phosphate <=> Glycerone phosphate (R01015, EC 5.3.1.1). Catalysed by triosephosphate isomerase (TIM): Tpi (109535621).
Step 6: D-Glyceraldehyde 3-phosphate <=> 3-Phospho-D-glyceroyl phosphate. D-Glyceraldehyde 3-phosphate + Orthophosphate + NAD+ <=> 3-Phospho-D-glyceroyl phosphate + NADH + H+ (R01061, EC 1.2.1.12). Catalysed by glyceraldehyde 3-phosphate dehydrogenase (phosphorylating): 109542394, 109544583.
Step 7: 3-Phospho-D-glyceroyl phosphate <=> 3-Phospho-D-glycerate. ATP + 3-Phospho-D-glycerate <=> ADP + 3-Phospho-D-glyceroyl phosphate (R01512, EC 2.7.2.3). Catalysed by phosphoglycerate kinase: 109543741.
Step 8: 3-Phospho-D-glycerate <=> 2-Phospho-D-glycerate. 2-Phospho-D-glycerate <=> 3-Phospho-D-glycerate (R01518, EC 5.4.2.11). Catalysed by 2,3-bisphosphoglycerate-dependent phosphoglycerate mutase: 109537968, 109543222.
Step 9: 2-Phospho-D-glycerate <=> Phosphoenolpyruvate. 2-Phospho-D-glycerate <=> Phosphoenolpyruvate + H2O (R00658, EC 4.2.1.11). Catalysed by enolase 1/2/3: 109542795, 109546154.
Step 10: Phosphoenolpyruvate <=> Pyruvate. ATP + Pyruvate <=> ADP + Phosphoenolpyruvate (R00200, EC 2.7.1.40). Catalysed by pyruvate kinase: 109542831, 109544694.

Methionine salvage pathway (module M00034, complete in this genome):
Step 1: L-Methionine <=> S-Adenosyl-L-methionine. Orthophosphate + Diphosphate + S-Adenosyl-L-methionine <=> ATP + L-Methionine + H2O (R00177, EC 2.5.1.6). Catalysed by S-adenosylmethionine synthetase: 109542804.
Step 2: S-Adenosyl-L-methionine <=> S-Adenosylmethioninamine. S-Adenosyl-L-methionine + H+ <=> S-Adenosylmethioninamine + CO2 (R00178, EC 4.1.1.50). Catalysed by S-adenosylmethionine decarboxylase: 109538965, 125503724.
Step 3: S-Adenosylmethioninamine <=> 5'-Methylthioadenosine. S-Adenosylmethioninamine + Putrescine <=> 5'-Methylthioadenosine + Spermidine (R01920, EC 2.5.1.16). Catalysed by spermidine synthase: 109538756.
Step 4: 5'-Methylthioadenosine <=> 5-Methylthio-D-ribose. Reaction R01401. No gene is listed for this step.
Step 5: 5-Methylthio-D-ribose <=> S-Methyl-5-thio-D-ribose 1-phosphate. Reaction R04143. No gene is listed for this step.
- Alternative to steps 4-5: 5'-Methylthioadenosine <=> S-Methyl-5-thio-D-ribose 1-phosphate. 5'-Methylthioadenosine + Orthophosphate <=> Adenine + S-Methyl-5-thio-D-ribose 1-phosphate (R01402, EC 2.4.2.28). Catalysed by 5'-methylthioadenosine phosphorylase: 109542099, 109545174.
Step 6: S-Methyl-5-thio-D-ribose 1-phosphate <=> S-Methyl-5-thio-D-ribulose 1-phosphate (R04420, EC 5.3.1.23). Catalysed by methylthioribose-1-phosphate isomerase: 109538131.
Step 7: S-Methyl-5-thio-D-ribulose 1-phosphate <=> 2,3-Diketo-5-methylthiopentyl-1-phosphate. S-Methyl-5-thio-D-ribulose 1-phosphate <=> 2,3-Diketo-5-methylthiopentyl-1-phosphate + H2O (R07392, EC 4.2.1.109). Catalysed by methylthioribulose-1-phosphate dehydratase: 109538947.
Step 8: 2,3-Diketo-5-methylthiopentyl-1-phosphate <=> 2-Hydroxy-3-keto-5-methylthiopentenyl-1-phosphate. Reaction R07393. No gene is listed for this step.
Step 9: 2-Hydroxy-3-keto-5-methylthiopentenyl-1-phosphate <=> 1,2-Dihydroxy-5-(methylthio)pent-1-en-3-one. Reaction R07394. No gene is listed for this step.
- Alternative to steps 8-9: 2,3-Diketo-5-methylthiopentyl-1-phosphate <=> 1,2-Dihydroxy-5-(methylthio)pent-1-en-3-one. 2,3-Diketo-5-methylthiopentyl-1-phosphate + H2O <=> 1,2-Dihydroxy-5-(methylthio)pent-1-en-3-one + Orthophosphate (R07395, EC 3.1.3.77). Catalysed by enolase-phosphatase E1: Enoph (109536834).
Step 10: 1,2-Dihydroxy-5-(methylthio)pent-1-en-3-one <=> 4-Methylthio-2-oxobutanoic acid. 1,2-Dihydroxy-5-(methylthio)pent-1-en-3-one + Oxygen <=> 4-Methylthio-2-oxobutanoic acid + Formate (R07364, EC 1.13.11.54). Catalysed by 1,2-dihydroxy-3-keto-5-methylthiopentene dioxygenase: 109546397, 109546398.
Step 11: 4-Methylthio-2-oxobutanoic acid <=> L-Methionine. 4-Methylthio-2-oxobutanoic acid + L-Glutamate <=> L-Methionine + 2-Oxoglutarate (R07396, EC 2.6.1.5). Catalysed by tyrosine aminotransferase: 109545735.

Leucine degradation, leucine => acetoacetate + acetyl-CoA (module M00036, complete in this genome):
Step 1: L-Leucine <=> 4-Methyl-2-oxopentanoate. L-Leucine + 2-Oxoglutarate <=> 4-Methyl-2-oxopentanoate + L-Glutamate (R01090, EC 2.6.1.42). Catalysed by branched-chain amino acid aminotransferase: Bcat (109546176).
Step 2: 4-Methyl-2-oxopentanoate + Enzyme N6-(lipoyl)lysine => [Dihydrolipoyllysine-residue (2-methylpropanoyl)transferase] S-(3-methylbutanoyl)dihydrolipoyllysine. 4-Methyl-2-oxopentanoate + Thiamin diphosphate <=> 3-Methyl-1-hydroxybutyl-ThPP + CO2 (R07601, EC 1.2.4.4). Catalysed by 2-oxoisovalerate dehydrogenase E1 component subunit alpha: BckdhA (109541365); 2-oxoisovalerate dehydrogenase E1 component subunit beta: BckdhB (109532983). Then: 3-Methyl-1-hydroxybutyl-ThPP + Enzyme N6-(lipoyl)lysine <=> [Dihydrolipoyllysine-residue (2-methylpropanoyl)transferase] S-(3-methylbutanoyl)dihydrolipoyllysine + Thiamin diphosphate (R07602, EC 1.2.4.4). Catalysed by 2-oxoisovalerate dehydrogenase E1 component subunit alpha: BckdhA; 2-oxoisovalerate dehydrogenase E1 component subunit beta: BckdhB.
Step 3: [Dihydrolipoyllysine-residue (2-methylpropanoyl)transferase] S-(3-methylbutanoyl)dihydrolipoyllysine <=> 3-Methylbutanoyl-CoA + Enzyme N6-(dihydrolipoyl)lysine. 3-Methylbutanoyl-CoA + Enzyme N6-(dihydrolipoyl)lysine <=> CoA + [Dihydrolipoyllysine-residue (2-methylpropanoyl)transferase] S-(3-methylbutanoyl)dihydrolipoyllysine (R04097, EC 2.3.1.168). Catalysed by 2-oxoisovalerate dehydrogenase E2 component (dihydrolipoyl transacylase): Dbct (109537898).
Step 4: Enzyme N6-(dihydrolipoyl)lysine <=> Enzyme N6-(lipoyl)lysine. Reaction R07618 (109543161), as in step 6 of module M00009.
Step 5: From the product of step 3: 3-Methylbutanoyl-CoA <=> 3-Methylcrotonyl-CoA. 3-Methylbutanoyl-CoA + FAD <=> 3-Methylcrotonyl-CoA + FADH2 (R04095, EC 1.3.8.4, 1.3.8.7). Catalysed by acyl-CoA dehydrogenase: 109538088, 109540447; isovaleryl-CoA dehydrogenase: 109537364.
Step 6: 3-Methylcrotonyl-CoA <=> 3-Methylglutaconyl-CoA. ATP + 3-Methylcrotonyl-CoA + HCO3- <=> ADP + Orthophosphate + 3-Methylglutaconyl-CoA (R04138, EC 6.4.1.4). Catalysed by 3-methylcrotonyl-CoA carboxylase alpha subunit: Mccc1 (109546716); 3-methylcrotonyl-CoA carboxylase beta subunit: Mccc2 (109542648).
Step 7: 3-Methylglutaconyl-CoA <=> (S)-3-Hydroxy-3-methylglutaryl-CoA. (S)-3-Hydroxy-3-methylglutaryl-CoA <=> 3-Methylglutaconyl-CoA + H2O (R02085, EC 4.2.1.18). Catalysed by methylglutaconyl-CoA hydratase: 109541350.
Step 8: (S)-3-Hydroxy-3-methylglutaryl-CoA <=> Acetoacetate. (S)-3-Hydroxy-3-methylglutaryl-CoA <=> Acetyl-CoA + Acetoacetate (R01360, EC 4.1.3.4). Catalysed by hydroxymethylglutaryl-CoA lyase: 109546571.

Gluconeogenesis, oxaloacetate => fructose-6P (module M00003, complete in this genome):
Step 1: Oxaloacetate <=> Phosphoenolpyruvate. GTP + Oxaloacetate <=> GDP + Phosphoenolpyruvate + CO2 (R00431, EC 4.1.1.32). Catalysed by phosphoenolpyruvate carboxykinase (GTP): 109533666. Alternatively: ITP + Oxaloacetate <=> IDP + Phosphoenolpyruvate + CO2 (R00726, EC 4.1.1.32). Catalysed by phosphoenolpyruvate carboxykinase (GTP): 109533666.
Step 2: Phosphoenolpyruvate <=> 2-Phospho-D-glycerate. Reaction R00658 (109542795, 109546154), as in step 9 of module M00001.
Step 3: 2-Phospho-D-glycerate <=> 3-Phospho-D-glycerate. Reaction R01518 (109537968, 109543222), as in step 8 of module M00001.
Step 4: 3-Phospho-D-glycerate <=> 3-Phospho-D-glyceroyl phosphate. Reaction R01512 (109543741), as in step 7 of module M00001.
Step 5: 3-Phospho-D-glyceroyl phosphate <=> D-Glyceraldehyde 3-phosphate. Reaction R01061 (109542394, 109544583), as in step 6 of module M00001.
Step 6: D-Glyceraldehyde 3-phosphate <=> Glycerone phosphate. Reaction R01015 (Tpi), as in step 5 of module M00001.
Step 7: Glycerone phosphate + D-Glyceraldehyde 3-phosphate <=> D-Fructose 1,6-bisphosphate. Reaction R01068 (109543746, 125504130), as in step 4 of module M00001.
Step 8: D-Fructose 1,6-bisphosphate <=> D-Fructose 6-phosphate. D-Fructose 1,6-bisphosphate + H2O <=> D-Fructose 6-phosphate + Orthophosphate (R00762, EC 3.1.3.11). Catalysed by fructose-1,6-bisphosphatase I: 109535429.

Glucuronate pathway (uronate pathway) (module M00014, complete in this genome):
Step 1: UDP-glucose <=> UDP-glucuronate. UDP-glucose + H2O + 2 NAD+ <=> UDP-glucuronate + 2 NADH + 2 H+ (R00286, EC 1.1.1.22). Catalysed by UDPglucose 6-dehydrogenase: sgl (109542277).
Step 2: UDP-glucuronate <=> beta-D-Glucuronoside. UDP-glucuronate + ROH <=> UDP + beta-D-Glucuronoside (R01383, EC 2.4.1.17). Catalysed by glucuronosyltransferase: 109534167, 109534420, 109534421, 109535443, 109536338, 109538474, 109544868, 109545142.
Step 3: beta-D-Glucuronoside <=> D-Glucuronate. H2O + beta-D-Glucuronoside <=> D-Glucuronate + Alcohol (R01478, EC 3.2.1.31). Catalysed by beta-glucuronidase: 109535333.
Step 4: D-Glucuronate <=> L-Gulonate. L-Gulonate + NADP+ <=> D-Glucuronate + NADPH + H+ (R01481, EC 1.1.1.2). Catalysed by alcohol dehydrogenase (NADP+): 109538143, 109544196, 109545183, 109545700.
Step 5: L-Gulonate <=> 3-Dehydro-L-gulonate. L-Gulonate + NAD+ <=> 3-Dehydro-L-gulonate + NADH + H+ (R02640, EC 1.1.1.45). Catalysed by L-gulonate 3-dehydrogenase: Had1 (109541128).
Step 6: 3-Dehydro-L-gulonate <=> L-Xylulose. 3-Dehydro-L-gulonate <=> L-Xylulose + CO2 (R01905, EC 4.1.1.34). Catalysed by dehydro-L-gulonate decarboxylase: 109535147.
Step 7: L-Xylulose <=> Xylitol. Xylitol + NADP+ <=> L-Xylulose + NADPH + H+ (R01904, EC 1.1.1.10). Catalysed by L-xylulose reductase: 109537207, 109545240.
Step 8: Xylitol <=> D-Xylulose. Xylitol + NAD+ <=> D-Xylulose + NADH + H+ (R01896, EC 1.1.1.14). Catalysed by L-iditol 2-dehydrogenase: 109534586.
Step 9: D-Xylulose <=> D-Xylulose 5-phosphate. ATP + D-Xylulose <=> ADP + D-Xylulose 5-phosphate (R01639, EC 2.7.1.17). Catalysed by xylulokinase: 109536517.

Adenine ribonucleotide degradation, AMP => Urate (module M00958, complete in this genome):
Step 1: AMP <=> IMP. AMP + H2O <=> IMP + Ammonia (R00181, EC 3.5.4.6). Catalysed by AMP deaminase: 109536405.
Step 2: IMP <=> Inosine. IMP + H2O <=> Inosine + Orthophosphate (R01126, EC 3.1.3.5). Catalysed by 5'-nucleotidase: 109534147, Nt5b (109535948); 5'-nucleotidase: 109546314.
Step 3: From the substrate of step 1: AMP <=> Adenosine. AMP + H2O <=> Adenosine + Orthophosphate (R00183, EC 3.1.3.5). Catalysed by 5'-nucleotidase: 109534147, Nt5b; 5'-nucleotidase: 109546314.
Step 4: Adenosine <=> Inosine. Adenosine + H2O <=> Inosine + Ammonia (R01560, EC 3.5.4.4). Catalysed by adenosine deaminase CECR1: 109542121, 109543329.
Step 5: Inosine <=> Hypoxanthine. Inosine + Orthophosphate <=> Hypoxanthine + alpha-D-Ribose 1-phosphate (R01863, EC 2.4.2.1). Catalysed by purine-nucleoside phosphorylase: 109540090, 109543366.
Step 6: Hypoxanthine <=> Xanthine. Hypoxanthine + NAD+ + H2O <=> Xanthine + NADH + H+ (R01768, EC 1.17.1.4). Catalysed by xanthine dehydrogenase/oxidase: 109536954. Alternatively: Hypoxanthine + Oxygen + H2O <=> Xanthine + Hydrogen peroxide (R01769, EC 1.17.3.2). Catalysed by xanthine dehydrogenase/oxidase: 109536954.
Step 7: Xanthine <=> Urate. Xanthine + NAD+ + H2O <=> Urate + NADH + H+ (R02103, EC 1.17.1.4). Catalysed by xanthine dehydrogenase/oxidase: 109536954. Alternatively: Xanthine + H2O + Oxygen <=> Urate + Hydrogen peroxide (R02107, EC 1.17.3.2). Catalysed by xanthine dehydrogenase/oxidase: 109536954.

Deoxyribonucleotide biosynthesis, ADP/GDP/CDP/UDP => dATP/dGTP/dCTP/dUTP (module M00053, complete in this genome):
Step 1: ADP <=> dADP. dADP + Thioredoxin disulfide + H2O <=> Thioredoxin + ADP (R02017, EC 1.17.4.1). Catalysed by ribonucleoside-diphosphate reductase subunit M1: RnrL (109535521); ribonucleoside-diphosphate reductase subunit M2: RnrS (109538900).
Step 2: dADP <=> dATP. ATP + dADP <=> ADP + dATP (R01137, EC 2.7.4.6). Catalysed by nucleoside-diphosphate kinase: awd (109539130), 109545316.
Step 3: New starting compound: GDP <=> dGDP. dGDP + Thioredoxin disulfide + H2O <=> GDP + Thioredoxin (R02019, EC 1.17.4.1). Catalysed by ribonucleoside-diphosphate reductase subunit M1: RnrL; ribonucleoside-diphosphate reductase subunit M2: RnrS.
Step 4: dGDP <=> dGTP. ATP + dGDP <=> ADP + dGTP (R01857, EC 2.7.4.6). Catalysed by nucleoside-diphosphate kinase: awd, 109545316.
Step 5: New starting compound: CDP <=> dCDP. dCDP + Thioredoxin disulfide + H2O <=> Thioredoxin + CDP (R02024, EC 1.17.4.1). Catalysed by ribonucleoside-diphosphate reductase subunit M1: RnrL; ribonucleoside-diphosphate reductase subunit M2: RnrS.
Step 6: dCDP <=> dCTP. ATP + dCDP <=> ADP + dCTP (R02326, EC 2.7.4.6). Catalysed by nucleoside-diphosphate kinase: awd, 109545316.
Step 7: New starting compound: UDP <=> dUDP. dUDP + Thioredoxin disulfide + H2O <=> Thioredoxin + UDP (R02018, EC 1.17.4.1). Catalysed by ribonucleoside-diphosphate reductase subunit M1: RnrL; ribonucleoside-diphosphate reductase subunit M2: RnrS.
Step 8: dUDP <=> dUTP. ATP + dUDP <=> ADP + dUTP (R02331, EC 2.7.4.6). Catalysed by nucleoside-diphosphate kinase: awd, 109545316.

Heme biosynthesis, animals and fungi, glycine => heme (module M00868, complete in this genome):
Step 1: Glycine <=> 5-Aminolevulinate. Succinyl-CoA + Glycine <=> 5-Aminolevulinate + CoA + CO2 (R00830, EC 2.3.1.37). Catalysed by 5-aminolevulinate synthase: 109537956.
Step 2: 5-Aminolevulinate <=> Porphobilinogen. 2 5-Aminolevulinate <=> Porphobilinogen + 2 H2O (R00036, EC 4.2.1.24). Catalysed by porphobilinogen synthase: 109541745.
Step 3: Porphobilinogen <=> Hydroxymethylbilane. 4 Porphobilinogen + H2O <=> Hydroxymethylbilane + 4 Ammonia (R00084, EC 2.5.1.61). Catalysed by hydroxymethylbilane synthase: l(3)02640 (109544860).
Step 4: Hydroxymethylbilane <=> Uroporphyrinogen III. Hydroxymethylbilane <=> Uroporphyrinogen III + H2O (R03165, EC 4.2.1.75). Catalysed by uroporphyrinogen-III synthase: 109535070.
Step 5: Uroporphyrinogen III <=> Coproporphyrinogen III. Uroporphyrinogen III <=> Coproporphyrinogen III + 4 CO2 (R03197, EC 4.1.1.37). Catalysed by uroporphyrinogen decarboxylase: 109533805.
Step 6: Coproporphyrinogen III <=> Protoporphyrinogen IX. Coproporphyrinogen III + Oxygen <=> Protoporphyrinogen IX + 2 CO2 + 2 H2O (R03220, EC 1.3.3.3). Catalysed by coproporphyrinogen III oxidase: Coprox (109540184).
Step 7: Protoporphyrinogen IX <=> Protoporphyrin. Protoporphyrinogen IX + 3 Oxygen <=> Protoporphyrin + 3 Hydrogen peroxide (R03222, EC 1.3.3.4). Catalysed by protoporphyrinogen/coproporphyrinogen III oxidase: 109540192.
Step 8: Protoporphyrin <=> Heme. Protoporphyrin + Fe2+ <=> Heme + 2 H+ (R00310, EC 4.98.1.1). Catalysed by protoporphyrin/coproporphyrin ferrochelatase: 109538002.

Ubiquinone biosynthesis, eukaryotes, 4-hydroxybenzoate + polyprenyl-PP => ubiquinone (module M00128, complete in this genome):
Step 1: 4-Hydroxybenzoate + all-trans-Polyprenyl diphosphate <=> 4-Hydroxy-3-polyprenylbenzoate. all-trans-Polyprenyl diphosphate + 4-Hydroxybenzoate <=> 4-Hydroxy-3-polyprenylbenzoate + Diphosphate (R05000, EC 2.5.1.39). Catalysed by 4-hydroxybenzoate polyprenyltransferase: Coq2 (109542710).
Step 2: 4-Hydroxy-3-polyprenylbenzoate <=> 3,4-Dihydroxy-5-polyprenylbenzoate. 4-Hydroxy-3-polyprenylbenzoate + 2 Reduced [2Fe-2S] ferredoxin + Oxygen + 2 H+ <=> 3,4-Dihydroxy-5-polyprenylbenzoate + 2 Oxidized [2Fe-2S] ferredoxin + H2O (R08770, EC 1.14.15.45). Catalysed by 4-hydroxy-3-polyprenylbenzoate 5-hydroxylase / 2-methoxy-6-polyprenylphenol 4-hydroxylase: Coq6 (109543548).
Step 3: 3,4-Dihydroxy-5-polyprenylbenzoate <=> 3-Methoxy-4-hydroxy-5-polyprenylbenzoate. 3,4-Dihydroxy-5-polyprenylbenzoate + S-Adenosyl-L-methionine <=> 3-Methoxy-4-hydroxy-5-polyprenylbenzoate + S-Adenosyl-L-homocysteine (R08771, EC 2.1.1.114). Catalysed by polyprenyldihydroxybenzoate methyltransferase / 3-demethylubiquinol 3-O-methyltransferase: 109544127.
Step 4: 3-Methoxy-4-hydroxy-5-polyprenylbenzoate <=> 2-Polyprenyl-6-methoxyphenol. 3-Methoxy-4-hydroxy-5-polyprenylbenzoate <=> 2-Polyprenyl-6-methoxyphenol + CO2 (R08772, EC 4.1.1.130). Catalysed by 4-hydroxy-3-methoxy-5-polyprenylbenzoate decarboxylase: 109539900.
Step 5: 2-Polyprenyl-6-methoxyphenol <=> 2-Methoxy-6-all-trans-polyprenyl-1,4-benzoquinol. 2-Polyprenyl-6-methoxyphenol + 2 Reduced [2Fe-2S] ferredoxin + Oxygen + 2 H+ <=> 2-Methoxy-6-all-trans-polyprenyl-1,4-benzoquinol + 2 Oxidized [2Fe-2S] ferredoxin + H2O (R13426, EC 1.14.15.46). Catalysed by 4-hydroxy-3-polyprenylbenzoate 5-hydroxylase / 2-methoxy-6-polyprenylphenol 4-hydroxylase: Coq6.
Step 6: 2-Methoxy-6-all-trans-polyprenyl-1,4-benzoquinol <=> 5-Methoxy-2-methyl-3-(all-trans-polyprenyl)benzene-1,4-diol. S-Adenosyl-L-methionine + 2-Methoxy-6-all-trans-polyprenyl-1,4-benzoquinol <=> S-Adenosyl-L-homocysteine + 5-Methoxy-2-methyl-3-(all-trans-polyprenyl)benzene-1,4-diol (R09737, EC 2.1.1.201). Catalysed by 2-methoxy-6-polyprenyl-1,4-benzoquinol methylase: Coq5 (109537008).
Step 7: 5-Methoxy-2-methyl-3-(all-trans-polyprenyl)benzene-1,4-diol => 2-Polyprenyl-3-methyl-6-methoxy-1,4-benzoquinone. Reaction R13456. No gene is listed for this step.
Step 8: 2-Polyprenyl-3-methyl-6-methoxy-1,4-benzoquinone <=> 2-Polyprenyl-3-methyl-5-hydroxy-6-methoxy-1,4-benzoquinone. 2-Polyprenyl-3-methyl-6-methoxy-1,4-benzoquinone + NADH + Oxygen <=> 2-Polyprenyl-3-methyl-5-hydroxy-6-methoxy-1,4-benzoquinone + NAD+ + H2O (R13408, EC 1.14.13.253). Catalysed by 3-demethoxyubiquinone 3-hydroxylase (NADH): Coq7 (109540376).
Step 9: 2-Polyprenyl-3-methyl-5-hydroxy-6-methoxy-1,4-benzoquinone <=> Ubiquinone. 2-Polyprenyl-3-methyl-5-hydroxy-6-methoxy-1,4-benzoquinone + S-Adenosyl-L-methionine <=> Ubiquinone + S-Adenosyl-L-homocysteine (R08781, EC 2.1.1.64). Catalysed by polyprenyldihydroxybenzoate methyltransferase / 3-demethylubiquinol 3-O-methyltransferase: 109544127.

Pyrimidine degradation, uracil => beta-alanine, thymine => 3-aminoisobutanoate (module M00046, complete in this genome):
Step 1: Uracil <=> 5,6-Dihydrouracil. 5,6-Dihydrouracil + NADP+ <=> Uracil + NADPH + H+ (R00978, EC 1.3.1.2). Catalysed by dihydropyrimidine dehydrogenase (NADP+): su(r) (109544561).
Step 2: 5,6-Dihydrouracil <=> 3-Ureidopropionate. 5,6-Dihydrouracil + H2O <=> 3-Ureidopropionate (R02269, EC 3.5.2.2). Catalysed by dihydropyrimidinase: CRMP (109537946).
Step 3: 3-Ureidopropionate <=> beta-Alanine. 3-Ureidopropionate + H2O <=> beta-Alanine + CO2 + Ammonia (R00905, EC 3.5.1.6). Catalysed by beta-ureidopropionase: 109537112.
Step 4: New starting compound: Thymine <=> (R)-5,6-Dihydrothymine. (R)-5,6-Dihydrothymine + NADP+ <=> Thymine + NADPH + H+ (R01415, EC 1.3.1.2). Catalysed by dihydropyrimidine dehydrogenase (NADP+): su(r).
Step 5: (R)-5,6-Dihydrothymine <=> (R)-3-Ureidoisobutyrate. (R)-5,6-Dihydrothymine + H2O <=> (R)-3-Ureidoisobutyrate (R03055, EC 3.5.2.2). Catalysed by dihydropyrimidinase: CRMP.
Step 6: (R)-3-Ureidoisobutyrate <=> (R)-3-Amino-2-methylpropanoate. (R)-3-Ureidoisobutyrate + H2O <=> (R)-3-Amino-2-methylpropanoate + CO2 + Ammonia (R04666, EC 3.5.1.6). Catalysed by beta-ureidopropionase: 109537112.

Malonate semialdehyde pathway, propanoyl-CoA => acetyl-CoA (module M00013, complete in this genome):
Step 1: Propanoyl-CoA <=> Propenoyl-CoA. Electron-transferring flavoprotein + Propanoyl-CoA <=> Reduced electron-transferring flavoprotein + Propenoyl-CoA (R04432, EC 1.3.8.1). Catalysed by butyryl-CoA dehydrogenase: 109542744, 109544050, 125504747.
Step 2: Propenoyl-CoA <=> 3-Hydroxypropionyl-CoA. 3-Hydroxypropionyl-CoA <=> Propenoyl-CoA + H2O (R03045, EC 4.2.1.17, 4.2.1.-). Catalysed by enoyl-CoA hydratase: 109544658, 125505541; enoyl-CoA hydratase / long-chain 3-hydroxyacyl-CoA dehydrogenase: Mtpalpha; multifunctional beta-oxidation protein: 109535108.
Step 3: 3-Hydroxypropionyl-CoA <=> 3-Hydroxypropanoate. 3-Hydroxypropanoate + CoA <=> 3-Hydroxypropionyl-CoA + H2O (R03158, EC 3.1.2.4). Catalysed by 3-hydroxyisobutyryl-CoA hydrolase: 109541433.
Step 4: 3-Hydroxypropanoate <=> 3-Oxopropanoate. 3-Hydroxypropanoate + NAD+ <=> 3-Oxopropanoate + NADH + H+ (R01608, EC 1.1.1.59). Catalysed by 3-hydroxyisobutyrate/3-hydroxypropionate dehydrogenase: 109536371.
Step 5: 3-Oxopropanoate <=> Acetyl-CoA. 3-Oxopropanoate + CoA + NAD+ <=> Acetyl-CoA + CO2 + NADH + H+ (R00705, EC 1.2.1.18, 1.2.1.27). Catalysed by malonate-semialdehyde dehydrogenase (acetylating) / methylmalonate-semialdehyde dehydrogenase: 109543983. Alternatively: 3-Oxopropanoate + CoA + NADP+ <=> Acetyl-CoA + CO2 + NADPH + H+ (R00706, EC 1.2.1.18). Catalysed by malonate-semialdehyde dehydrogenase (acetylating) / methylmalonate-semialdehyde dehydrogenase: 109543983.

C5 isoprenoid biosynthesis, mevalonate pathway (module M00095, complete in this genome):
Step 1: Acetyl-CoA <=> Acetoacetyl-CoA. Reaction R00238 (Acat2, Acat1, yip2, Mtpbeta), as in step 28 of module M00087.
Step 2: Acetoacetyl-CoA + Acetyl-CoA <=> (S)-3-Hydroxy-3-methylglutaryl-CoA. (S)-3-Hydroxy-3-methylglutaryl-CoA + CoA <=> Acetyl-CoA + H2O + Acetoacetyl-CoA (R01978, EC 2.3.3.10). Catalysed by hydroxymethylglutaryl-CoA synthase: 109545676.
Step 3: (S)-3-Hydroxy-3-methylglutaryl-CoA <=> (R)-Mevalonate. Reaction R02082. No gene is listed for this step.
Step 4: (R)-Mevalonate <=> (R)-5-Phosphomevalonate. ATP + (R)-Mevalonate <=> ADP + (R)-5-Phosphomevalonate (R02245, EC 2.7.1.36). Catalysed by mevalonate kinase: 109546790.
Step 5: (R)-5-Phosphomevalonate <=> (R)-5-Diphosphomevalonate. ATP + (R)-5-Phosphomevalonate <=> ADP + (R)-5-Diphosphomevalonate (R03245, EC 2.7.4.2). Catalysed by phosphomevalonate kinase: 109536581.
Step 6: (R)-5-Diphosphomevalonate <=> Isopentenyl diphosphate. ATP + (R)-5-Diphosphomevalonate <=> ADP + Orthophosphate + Isopentenyl diphosphate + CO2 (R01121, EC 4.1.1.33). Catalysed by diphosphomevalonate decarboxylase: Mvd (109539346).
